One subsystem of EMBL GEMs Mycobacterium tuberculosis H37Rv, a genome-scale metabolic model of Mycobacterium tuberculosis H37Rv: 76 reactions and 60 genes.
The model file names no subsystems; reactions are grouped by the subsystem or pathway that their identifiers have in BiGG, VMH, KEGG or MetaCyc, so a group may be only a fragment of its pathway.

- Adenosine + H+ + H2O → Inosine + Ammonium in the cytosol. Adenosine deaminase (EC 3.5.4.4), encoded by add [NP_217830_1].
- H2O + Inosine → Hypoxanthine + D-Ribose in the cytosol. Inosine hydrolase (EC 3.2.2.8), encoded by iunH [NP_217910_1].
- H2O + Hypoxanthine + NAD+ → H+ + NADH + Xanthine in the cytosol. Hypoxanthine dehydrogenase (EC 1.17.1.4), encoded by Rv0376c [NP_214890_1].
- Phosphate + Xanthosine ⇌ Alpha-D-Ribose 1-phosphate + Xanthine in the cytosol. Purine-nucleoside phosphorylase (Xanthosine) (EC 2.4.2.1), encoded by deoD [NP_217824_1].
- Adenosine + Phosphate ⇌ Adenine + Alpha-D-Ribose 1-phosphate in the cytosol. Purine-nucleoside phosphorylase (Adenosine) (EC 2.4.2.1), encoded by deoD [NP_217824_1].
- Adenine + H+ + H2O → Hypoxanthine + Ammonium in the cytosol. Adenine deaminase (EC 3.5.4.2), encoded by Rv2913c [NP_217429_1].
- Hypoxanthine + 5-Phospho-alpha-D-ribose 1-diphosphate → IMP + Diphosphate in the cytosol. Hypoxanthine phosphoribosyltransferase (Hypoxanthine) (EC 2.4.2.8), encoded by hpt [NP_218141_1].
- Inosine + Phosphate ⇌ Hypoxanthine + Alpha-D-Ribose 1-phosphate in the cytosol. Purine-nucleoside phosphorylase (Inosine) (EC 2.4.2.15), encoded by deoD [NP_217824_1].
- Deoxyinosine + Phosphate ⇌ 2-Deoxy-D-ribose 1-phosphate + Hypoxanthine in the cytosol. Purine-nucleoside phosphorylase (Deoxyinosine) (EC 2.4.2.4), encoded by deoD [NP_217824_1].
- Deoxyadenosine + Phosphate ⇌ 2-Deoxy-D-ribose 1-phosphate + Adenine in the cytosol. Purine-nucleoside phosphorylase (Deoxyadenosine) (EC 2.4.2.1), encoded by deoD [NP_217824_1].
- Deoxyguanosine + Phosphate ⇌ 2-Deoxy-D-ribose 1-phosphate + Guanine in the cytosol. Purine-nucleoside phosphorylase (Deoxyguanosine) (EC 2.4.2.4), encoded by deoD [NP_217824_1].
- Phosphate + Thymidine ⇌ 2-Deoxy-D-ribose 1-phosphate + Thymine in the cytosol. Thymidine phosphorylase (EC 2.4.2.4), encoded by deoA [NP_217831_1].
- Guanine + H+ + H2O → Ammonium + Xanthine in the cytosol. Guanine deaminase (EC 3.5.4.3), encoded by Rv0828c [NP_215343_1] or Rv3114 [NP_217630_1].
- H2O + NAD+ + Xanthine → H+ + NADH + Urate in the cytosol. Xanthine dehydrogenase (EC 1.17.1.4), encoded by Rv0376c [NP_214890_1].
- Guanosine + Phosphate ⇌ Guanine + Alpha-D-Ribose 1-phosphate in the cytosol. Purine-nucleoside phosphorylase (Guanosine) (EC 2.4.2.15), encoded by deoD [NP_217824_1].
- Phosphate + Uridine ⇌ Alpha-D-Ribose 1-phosphate + Uracil in the cytosol. Pyrimidine-nucleoside phosphorylase (uracil) (EC 2.4.2.3), no gene assigned.
- 5-Phospho-alpha-D-ribose 1-diphosphate + Uracil → Diphosphate + UMP in the cytosol. Uracil phosphoribosyltransferase (EC 2.4.2.9), encoded by pyrR [NP_215895_1] or upp [NP_217826_1].
- ATP + UMP ⇌ ADP + UDP in the cytosol. UMP kinase (EC 2.7.4.4), encoded by cmk [NP_216228_1] or pyrH [NP_217399_1].
- Adenine + 5-Phospho-alpha-D-ribose 1-diphosphate → AMP + Diphosphate in the cytosol. Adenine phosphoribosyltransferase (EC 2.4.2.8), encoded by apt [NP_217100_1].
- AMP + ATP ⇌ 2 ADP in the cytosol. Adenylate kinase (EC 2.7.4.3), encoded by adk [NP_215247_1].
- AMP + GTP ⇌ ADP + GDP in the cytosol. Adentylate kinase (GTP) (EC 2.7.4.4), encoded by adk [NP_215247_1].
- ATP → CAMP + Diphosphate in the cytosol. Adenylate cyclase (EC 4.6.1.1), encoded by Rv0891c [NP_215406_1] or Rv1264 [NP_215780_1] or cya [NP_216141_2] or Rv1647 [NP_216163_1] or garA [NP_216343_1] or Rv2435c [NP_216951_1] or (Rv1318c [NP_215834_1] and Rv1319c [NP_215835_1] and Rv1320c [NP_215836_1]).
- CAMP + H2O → AMP + H+ in the cytosol. 3',5'-cyclic-nucleotide phosphodiesterase (EC 3.1.4.53), encoded by Rv0805 [NP_215320_1].
- Adenosine + ATP → ADP + AMP + H+ in the cytosol. Adenosine kinase (EC 2.7.1.74), encoded by adoK [NP_216718_1].
- ADPribose + H2O → AMP + 2 H+ + Alpha-D-Ribose 5-phosphate in the cytosol. ADPribose diphosphatase (EC 3.6.1.13), encoded by Rv1593c [NP_216109_1] or Rv1700 [NP_216216_1] or mutT4 [NP_218425_1].
- 2 ATP + H+ → P1,P4-Bis(5'-adenosyl) tetraphosphate + Diphosphate in the cytosol. Ap4A synthetase (EC 2.7.7), encoded by lysX [NP_216156_1] or lysS [NP_218115_1].
- P1,P4-Bis(5'-adenosyl) tetraphosphate + H2O → 2 ADP + 2 H+ in the cytosol. Ap4A hydrolase (EC 3.6.1.41), encoded by Rv2613c [NP_217129_1].
- ATP + H+ + H2O → ITP + Ammonium in the cytosol. ATP amine hydrolysis (spontaneous) (EC 3.5.4.18), spontaneous (no gene).
- AMP + ITP ⇌ ADP + IDP in the cytosol. Adentylate kinase (ITP), encoded by adk [NP_215247_1].
- H2O + ITP → H+ + IDP + Phosphate in the cytosol. Nucleoside-triphosphatase (ITP) (EC 3.6.1.5), encoded by Rv3228 [NP_217745_1].
- H2O + ITP → H+ + IMP + Diphosphate in the cytosol. Nucleoside triphosphate pyrophosphorylase (itp) (EC 3.6.1.8), encoded by Rv1341 [NP_215857_1].
- Cytidine + H+ + H2O → Ammonium + Uridine in the cytosol. Cytidine deaminase (EC 3.5.4.5), encoded by cdd [NP_217832_1].
- ATP + CMP ⇌ ADP + CDP in the cytosol. Cytidylate kinase (CMP) (EC 2.7.4.25), encoded by cmk [NP_216228_1].
- ATP + CDP ⇌ ADP + CTP in the cytosol. Nucleoside-diphosphate kinase (ATP:CDP) (EC 2.7.4.6), encoded by ndkA [NP_216961_1].
- CTP + H2O → CDP + H+ + Phosphate in the cytosol. Nucleoside-triphosphatase (CTP) (EC 3.6.1.5), encoded by Rv3228 [NP_217745_1].
- CDP + Reduced thioredoxin → DCDP + H2O + Oxidized thioredoxin in the cytosol. Ribonucleoside-diphosphate reductase (CDP) (EC 1.17.4.1), encoded by trxC [NP_218431_1] or trxB1 [YP_177815_1] or (nrdE [NP_217567_1] and nrdF2 [YP_177921_1]).
- ATP + DCMP ⇌ ADP + DCDP in the cytosol. Cytidylate kinase (dCMP) (EC 2.7.4.25), encoded by cmk [NP_216228_1].
- ATP + DCDP ⇌ ADP + DCTP in the cytosol. Nucleoside-diphosphate kinase (ATP:dCDP) (EC 2.7.4.6), encoded by ndkA [NP_216961_1].
- DCTP + H+ + H2O → DUTP + Ammonium in the cytosol. DCTP deaminase (EC 3.5.4.13), encoded by dcd [NP_214835_1].
- DUTP + H2O → DUMP + H+ + Diphosphate in the cytosol. DUTP diphosphatase (EC 3.6.1.23), encoded by dut [NP_217213_1].
- DUMP + 5,10-Methylenetetrahydrofolate → 7,8-Dihydrofolate + DTMP in the cytosol. Thymidylate synthase (EC 2.1.1.45), encoded by thyX [NP_217270_1] or thyA [NP_217280_1] or Rv3359 [NP_217876_1].
- ATP + DTMP ⇌ ADP + DTDP in the cytosol. DTMP kinase (EC 2.7.4.9), encoded by tmk [NP_217764_1].
- ATP + DTDP ⇌ ADP + DTTP in the cytosol. Nucleoside-diphosphate kinase (ATP:dTDP) (EC 2.7.4.6), encoded by ndkA [NP_216961_1].
- DTTP + H2O → DTMP + H+ + Diphosphate in the cytosol. Nucleoside triphosphate pyrophosphorylase (dttp) (EC 3.6.1.19), encoded by Rv1021 [NP_215537_1].
- ATP + DUDP ⇌ ADP + DUTP in the cytosol. Nucleoside-diphosphate kinase (ATP:dUDP) (EC 2.7.4.6), encoded by ndkA [NP_216961_1].
- DCTP + H2O → DCMP + H+ + Diphosphate in the cytosol. Nucleoside triphosphate pyrophosphorylase (dctp) (EC 3.6.1.65), encoded by Rv1021 [NP_215537_1] or mutT2 [NP_215676_1].
- CTP + H2O → CMP + H+ + Diphosphate in the cytosol. Nucleoside triphosphate pyrophosphorylase (ctp) (EC 3.6.1.8), encoded by Rv1021 [NP_215537_1] or mutT2 [NP_215676_1].
- 2 GTP → 2 Diphosphate + Cyclic diguanosine monophosphate in the cytosol. Diguanylate cyclase, encoded by senX3 [NP_215004_1] or tcrA [NP_215116_1] or mprA [NP_215496_2] or Rv1354c [NP_215870_1] or mtrA [NP_217763_1].
- GTP + 2 H2O → GMP + 2 H+ + 2 Phosphate in the cytosol. GTP diphosphohydrolase (EC 3.6.1.5), encoded by relA [NP_217099_1].
- ATP + GMP ⇌ ADP + GDP in the cytosol. Guanylate kinase (GMP:ATP) (EC 2.7.4.8), encoded by gmk [NP_215905_1].
- GTP + H+ + H2O → Ammonium + XTP in the cytosol. GTP amine hydrolysis (spontaneous), spontaneous (no gene).
- H2O + XTP → H+ + Diphosphate + Xanthosine 5'-phosphate in the cytosol. Nucleoside triphosphate pyrophosphorylase (xtp) (EC 3.6.1.66), encoded by Rv1341 [NP_215857_1].
- GTP → 3',5'-Cyclic GMP + Diphosphate in the cytosol. Guanylate cyclase (EC 4.6.1.2), encoded by garA [NP_216343_1] or Rv2435c [NP_216951_1].
- 3',5'-Cyclic GMP + H2O → GMP + H+ in the cytosol. 3',5'-cyclic-nucleotide phosphodiesterase (EC 3.1.4.35), encoded by Rv0805 [NP_215320_1].
- H2O + 5-Phosphoguanylyl(3->5)guanosine → 2 GMP + H+ in the cytosol. Linear diguanylate phosphodiesterase, no gene assigned.
- ATP + GDP ⇌ ADP + GTP in the cytosol. Nucleoside-diphosphate kinase (ATP:GDP) (EC 2.7.4.6), encoded by ndkA [NP_216961_1].
- ATP + UDP ⇌ ADP + UTP in the cytosol. Nucleoside-diphosphate kinase (ATP:UDP) (EC 2.7.4.6), encoded by ndkA [NP_216961_1].
- H2O + UTP → H+ + Diphosphate + UMP in the cytosol. Nucleoside triphosphate pyrophosphorylase (utp) (EC 3.6.1.8), encoded by Rv1021 [NP_215537_1].
- ATP + H+ + Nicotinate D-ribonucleotide ⇌ Deamino-NAD+ + Diphosphate in the cytosol. Nicotinate-nucleotide adenylyltransferase (EC 2.7.7.18), encoded by nadD [NP_216937_1].
- GTP + H2O → GDP + H+ + Phosphate in the cytosol. Nucleoside-triphosphatase (GTP) (EC 3.6.5.6), encoded by Rv3228 [NP_217745_1].
- GTP + H2O → GMP + H+ + Diphosphate in the cytosol. Nucleoside triphosphate pyrophosphorylase (gtp) (EC 3.6.1.8), encoded by Rv1021 [NP_215537_1].
- ATP + H2O → AMP + H+ + Diphosphate in the cytosol. Nucleoside triphosphate pyrophosphorylase (atp) (EC 3.6.1.8), encoded by Rv1021 [NP_215537_1].
- GTP + H2O → Guanosine + Inorganic triphosphate in the cytosol. Nucleoside triphosphate tripolyhydrolase, encoded by dgt [NP_216860_1].
- ADP + Reduced thioredoxin → DADP + H2O + Oxidized thioredoxin in the cytosol. Ribonucleoside-diphosphate reductase (ADP) (EC 1.17.4.1), encoded by trxC [NP_218431_1] or trxB1 [YP_177815_1] or (nrdZ [NP_215084_1] and nrdF1 [YP_177853_1]).
- ATP + DAMP ⇌ ADP + DADP in the cytosol. Deoxyadenylate kinase (EC 2.7.4.3), encoded by pcnA [YP_178026_1].
- ATP + DADP ⇌ ADP + DATP in the cytosol. Nucleoside-diphosphate kinase (ATP:dADP) (EC 2.7.4.6), encoded by ndkA [NP_216961_1].
- DATP + H+ + H2O → DITP + Ammonium in the cytosol. DATP amine hydrolysis (spontaneous), spontaneous (no gene).
- DITP + H2O → DIMP + H+ + Diphosphate in the cytosol. Nucleoside triphosphate pyrophosphorylase (ditp) (EC 3.6.1.66), encoded by Rv1341 [NP_215857_1].
- DIMP + H2O → Deoxyinosine + Phosphate in the cytosol. 5'-nucleotidase (dIMP), no gene assigned.
- DATP + H2O → DAMP + H+ + Diphosphate in the cytosol. Nucleoside triphosphate pyrophosphorylase (datp) (EC 3.6.1.19), encoded by Rv1021 [NP_215537_1].
- GDP + Reduced thioredoxin → DGDP + H2O + Oxidized thioredoxin in the cytosol. Ribonucleoside-diphosphate reductase (GDP) (EC 1.17.4.1), encoded by trxC [NP_218431_1] or trxB1 [YP_177815_1] or (nrdE [NP_217567_1] and nrdF2 [YP_177921_1]).
- ATP + DGMP ⇌ ADP + DGDP in the cytosol. Deoxyguanylate kinase (dGMP:ATP) (EC 2.7.4.8), encoded by gmk [NP_215905_1].
- ATP + DGDP ⇌ ADP + DGTP in the cytosol. Nucleoside-diphosphate kinase (ATP:dGDP) (EC 2.7.4.6), encoded by ndkA [NP_216961_1].
- DGTP + H2O → DGMP + H+ + Diphosphate in the cytosol. Nucleoside triphosphate pyrophosphorylase (dgtp) (EC 3.6.1.19), encoded by Rv1021 [NP_215537_1].
- DGTP + H2O → Deoxyguanosine + Inorganic triphosphate in the cytosol. Nucleoside triphosphate tripolyhydrolase (EC 3.1.5.1), encoded by dgt [NP_216860_1].
- Reduced thioredoxin + UDP → DUDP + H2O + Oxidized thioredoxin in the cytosol. Ribonucleoside-diphosphate reductase (UDP) (EC 1.17.4.1), encoded by trxC [NP_218431_1] or trxB1 [YP_177815_1] or (nrdZ [NP_215084_1] and nrdF1 [YP_177853_1]).

Genes: add, Rv2913c, adk, Rv0891c, Rv1264, cya, Rv1647, garA, Rv2435c, Rv1318c, Rv1319c, Rv1320c, adoK, Rv1593c, Rv1700, mutT4, apt, Rv2613c, lysX, lysS, cdd, cmk, pcnA, dcd, gmk, senX3, tcrA, mprA, Rv1354c, mtrA, tmk, dut, relA, Rv0828c, Rv3114, Rv0376c, hpt, iunH, ndkA, nadD, Rv3228, Rv1021, Rv1341, mutT2, dgt, Rv0805, deoD, trxC, trxB1, nrdZ, nrdF1, nrdE, nrdF2, deoA, thyX, thyA, Rv3359, pyrH, pyrR, upp

Subsystem: Nucleotide Salvage Pathway